One subsystem of KBase model GCF_000024785.1, a genome-scale metabolic model of Gordonia bronchialis DSM 43247: 3 reactions and 9 genes.
The model file names no subsystems; reactions are grouped by the subsystem or pathway that their identifiers have in BiGG, VMH, KEGG or MetaCyc, so a group may be only a fragment of its pathway.

1. Glutathione:hydrogen-peroxide oxidoreductase, EC 1.11.1.9
   H2O2 + 2 GSH -> 2 H2O + Oxidized glutathione  (cytosol)
   Genes: GBRO_RS04180 and GBRO_RS20445

2. glutathione gamma-glutamylaminopeptidase, EC 2.3.2.2, 3.4.19.13
   H2O + GSH <-> L-Glutamate + Cys-Gly  (cytosol)
   Genes: GBRO_RS06465

3. L-cysteinylglycine dipeptidase, EC 3.4.11.1, 3.4.11.2, 3.4.11.23
   H2O + Cys-Gly <-> Glycine + L-Cysteine  (cytosol)
   Genes: (GBRO_RS14740 and GBRO_RS18320 and GBRO_RS10535) or GBRO_RS15270 or GBRO_RS11595 or GBRO_RS10085

Genes: GBRO_RS14740, GBRO_RS18320, GBRO_RS10535, GBRO_RS15270, GBRO_RS11595, GBRO_RS10085, GBRO_RS04180, GBRO_RS20445, GBRO_RS06465

Subsystem: Glutathione metabolism